One subsystem of 16bestgem Thalassiosira pseudonana, a genome-scale metabolic model of Thalassiosira pseudonana: 19 reactions and 13 genes.

1. 3-oxo-(11Z)-icos-11-enoyl-CoA synthase
   malonyl-CoA + oleoyl-CoA + H+ => (11Z)-3-oxoicosa-11-enoyl-CoA + CO2 + CoA  (cytosol)
   Genes: (THAPSDRAFT_22362) or (THAPSDRAFT_263707) or (THAPSDRAFT_728) or (THAPSDRAFT_3741) or (THAPS_23386)

2. RXN-14484
   (11Z)-3-oxoicosa-11-enoyl-CoA + NADPH + H+ => 3R-hydroxy-(11Z)-eicos-11-enoyl-CoA + NADP+  (cytosol)
   Genes: (THAPSDRAFT_22650) or (THAPS_35459)

3. RXN-14486
   (2E,11Z)-icosa-2,11-dienoyl-CoA + NADPH + H+ => (11Z)-icosenoyl-CoA + NADP+  (cytosol)
   Genes: (THAPSDRAFT_9867) or (THAPSDRAFT_33911)

4. RXN-16158
   (11Z)-icosenoyl-CoA + a glycerolipid <=> a [glycerolipid]-(11Z)-eicosenoate + CoA  (cytosol)
   Genes: THAPSDRAFT_31566

5. oleoyl-CoA 12-hydroxylase
   a [glycerolipid]-(11Z)-eicosenoate + 2 a ferrocytochrome b5 + dioxygen + 2 H+ => a [glycerolipid]-lesquerolate + 2 a ferricytochrome b5 + H2O  (cytosol)
   Genes: (THAPSDRAFT_41014) or (THAPSDRAFT_23798) or (THAPSDRAFT_3143)

6. RXN-14491
   a [glycerolipid]-lesquerolate + dioxygen + 2 a ferrocytochrome b5 + 2 H+ => a [glycerolipid]-auricolate + 2 H2O + 2 a ferricytochrome b5  (cytosol)
   Genes: (THAPSDRAFT_23798) or (THAPSDRAFT_41014)

7. RXN-16157
   auricoloyl-CoA + a glycerolipid <=> a [glycerolipid]-auricolate + CoA  (cytosol)
   Genes: THAPSDRAFT_31566

8. 3-oxo-lesqueroloyl-CoA synthase
   malonyl-CoA + ricinoleoyl-CoA + H+ => 3-oxo-lesqueroloyl-CoA + CoA + CO2  (cytosol)
   Genes: (THAPSDRAFT_263707) or (THAPSDRAFT_728) or (THAPSDRAFT_22362) or (THAPSDRAFT_3741) or (THAPS_23386)

9. 3-oxo-lesqueroloyl-CoA reductase
   3-oxo-lesqueroloyl-CoA + NADPH + H+ => 3R-hydroxy-lesqueroloyl-CoA + NADP+  (cytosol)
   Genes: (THAPSDRAFT_22650) or (THAPS_35459)

10. trans-lesqueroloyl-CoA reductase
   trans-lesqueroloyl-CoA + NADPH + H+ => lesqueroloyl-CoA + NADP+  (cytosol)
   Genes: (THAPSDRAFT_9867) or (THAPSDRAFT_33911)

11. RXN-16152
   lesqueroloyl-CoA + a glycerolipid => a [glycerolipid]-lesquerolate + CoA  (cytosol)
   Genes: THAPSDRAFT_31566

12. RXN-16150
   densipoloyl-CoA + a glycerolipid <=> a [glycerolipid]-densipolate + CoA  (cytosol)
   Genes: THAPSDRAFT_31566

13. RXN-16151
   ricinoleoyl-CoA + a glycerolipid <=> a [glycerolipid]-ricinoleate + CoA  (cytosol)
   Genes: THAPSDRAFT_31566

14. RXN-16149
   a [glycerolipid]-ricinoleate + dioxygen + 2 a ferrocytochrome b5 + 2 H+ => a [glycerolipid]-densipolate + 2 H2O + 2 a ferricytochrome b5  (cytosol)
   Genes: (THAPSDRAFT_23798) or (THAPSDRAFT_41014)

15. RXN-16153
   malonyl-CoA + densipoloyl-CoA + H+ => 3-oxoauricoloyl-CoA + CoA + CO2  (cytosol)
   Genes: (THAPSDRAFT_728) or (THAPSDRAFT_22362) or (THAPSDRAFT_263707) or (THAPSDRAFT_3741) or (THAPS_23386)

16. RXN-16154
   3-oxoauricoloyl-CoA + NADPH + H+ => (3R)-hydroxy-auricoloyl-CoA + NADP+  (cytosol)
   Genes: (THAPSDRAFT_22650) or (THAPS_35459)

17. RXN-16156
   (2E,11Z,17Z)-14R-hydroxy-icosa-11,17-trienoyl-CoA + NADPH + H+ => auricoloyl-CoA + NADP+  (cytosol)
   Genes: (THAPSDRAFT_9867) or (THAPSDRAFT_33911)

18. RXN-9670
   oleoyl-CoA + a glycerolipid <=> a [glycerolipid]-oleate + CoA  (cytosol)
   Genes: THAPSDRAFT_31566

19. RXN-16148
   a [glycerolipid]-oleate + dioxygen + 2 a ferrocytochrome b5 + 2 H+ => a [glycerolipid]-ricinoleate + H2O + 2 a ferricytochrome b5  (cytosol)
   Genes: (THAPSDRAFT_23798) or (THAPSDRAFT_3143) or (THAPSDRAFT_41014)

Subsystem: hydroxylated fatty acid biosynthesis (plants)